Organism: Enterobacter cloacae subsp. cloacae ATCC 13047
Category: Metabolite Pathway / Metabolic
Propagated by homology from SMP0000941

Description:
The sulfur metabolism pathway starts in three possible ways. The first is the uptake of sulfate through an active transport reaction via a sulfate transport system containing an ATP-binding protein which hydrolyses ATP. Sulfate is converted by the sulfate adenylyltransferase enzymatic complex to adenosine phosphosulfate through the addition of adenine from a molecule of ATP, along with one phosphate group. Adenosine phosphosulfate is further converted to phoaphoadenosine phosphosulfate through an ATP hydrolysis and dehydrogenation reaction by the adenylyl-sulfate kinase. Phoaphoadenosine phosphosulfate is finally dehydrogenated and converted to sulfite by phosphoadenosine phosphosulfate reductase. This reaction requires magnesium, and adenosine 3',5'-diphosphate is the bi-product. A thioredoxin is also oxidized. Sulfite can also be produced from the dehydrogenation of cyanide along with the conversion of thiosulfate to thiocyanate by the thiosulfate sulfurtransferase enzymatic complex. Sulfite next undergoes a series of reactions that lead to the production of pyruvic acid, which is a precursor for pathways such as gluconeogenesis. The first reaction in this series is the conversion of sulfite to hydrogen sulfide through hygrogenation and the deoxygenation of sulfite to form a water molecule. The reaction is catalyzed by the sulfite reductase [NADPH] flavoprotein alpha and beta components. Siroheme, 4Fe-4S, flavin mononucleotide, and FAD function as cofactors or prosthetic groups. Hydrogen sulfide next undergoes dehydrogenation in a reversible reaction to form L-Cysteine and acetic acid, via the cysteine synthase complex and the coenzyme pyridoxal 5'-phosphate. L-Cysteine is dehydrogenated and converted to 2-aminoacrylic acid (a bronsted acid) and hydrogen sulfide(which may be reused) by a larger enzymatic complex composed of cysteine synthase A/B, protein malY, cystathionine-β-lyase, and tryptophanase, along with the coenzyme pyridoxal 5'-phosphate. 2-aminoacrylic acid isomerizes to 2-iminopropanoate, which along with a water molecule and a hydrogen ion is lastly converted to pyruvic acid and ammonium in a spontaneous fashion. The second possible initial starting point for sulfur metabolism is the import of taurine(an alternate sulfur source) into the cytoplasm via the taurine ABC transporter complex. Taurine, oxoglutaric acid, and oxygen are converted to sulfite by the alpha-ketoglutarate-dependent taurine dioxygenase. Carbon dioxide, succinic acid, and aminoacetaldehyde are bi-products of this reaction. Sulfite next enters pyruvic acid synthesis as already described. The third variant of sulfur metabolism starts with the import of an alkyl sulfate, in this case 1-butanesulfonate, into the cytoplasm via an aliphatic sulfonate ABC transporter complex which hydrolyses ATP. 1-butanesulfonate is dehydrogenated and along with oxygen is converted to sulfite and betaine aldehyde by the FMNH2-dependent alkanesulfonate monooxygenase enzyme. Water and flavin mononucleotide(which is used in a subsequent reaction as a prosthetic group) are also produced. Sulfite is next converted to pyruvic acid by the process already described.

Pathway: Sulfur Metabolism (Propanesulfonate) (SMP0440651)